AGORA 1.03 Prevotella stercorea DSM 18206: genome-scale metabolic model of Prevotella stercorea DSM 18206
AGORA reconstructs the metabolism of human gut microbes semi-automatically (Magnusdottir et al. 2017, PMID 27893703).

The model has 878 reactions, 817 metabolites and 460 genes. Metabolites by compartment: cytosol 723, extracellular space 94.

Subsystems (reactions, genes):
- Glycerophospholipid metabolism: 109, 13
- Exchange/demand reaction: 105, 109
- Transport, extracellular: 99, 22
- Fatty acid synthesis: 90, 6
- Nucleotide interconversion: 50, 23
- Lipopolysaccharide biosynthesis: 30, 7
- Folate metabolism: 26, 19
- Glycolysis/gluconeogenesis: 20, 16
- Peptide metabolism: 18, 4
- NAD metabolism: 17, 10
- Terpenoid backbone biosynthesis: 16, 11
- Ubiquinone and other terpenoid-quinone biosynthesis: 15, 7
- Glycine, serine, alanine, and threonine metabolism: 15, 15
- Pyrimidine synthesis: 15, 17
- Cell wall biosynthesis: 15, 15
- Aminosugar metabolism: 12, 16
- Citric acid cycle: 12, 12
- Pentose phosphate pathway: 12, 8
- Purine synthesis: 11, 10
- Vitamin B2 metabolism: 11, 10
- Methionine and cysteine metabolism: 10, 8
- Purine catabolism: 9, 8
- CoA synthesis: 9, 6
- Reactions with no subsystem: 9, 20
- Pyrimidine catabolism: 9, 6
- Fructose and mannose metabolism: 9, 11
- Starch and sucrose metabolism: 8, 5
- Phenylalanine metabolism: 8, 8
- Valine, leucine, and isoleucine metabolism: 8, 2
- Vitamin B12 metabolism: 7, 1
- Propanoate metabolism: 6, 6
- Plant polysaccharide degradation: 6, 3
- Lysine metabolism: 5, 3
- Pyruvate metabolism: 5, 6
- Arginine and proline metabolism: 5, 6
- Alanine and aspartate metabolism: 5, 5
- Galactose metabolism: 5, 6
- Glutamate metabolism: 5, 6
- Thiamine metabolism: 5, 6
- Nucleotide salvage pathway: 4, 3
- Cholesterol metabolism: 4, 3
- Vitamin B6 metabolism: 4, 5
- Histidine metabolism: 4, 4
- Fatty acid oxidation: 3, 4
- Unassigned: 3, 2
- Pentose and glucuronate interconversions: 2, 2
- Glutathione metabolism: 2, 4
- Tryptophan metabolism: 2, 1
- Nucleotide sugar metabolism: 2, 2
- Glyoxylate and dicarboxylate metabolism: 2, 2
- Aminobenzoate degradation: 1, 3
- Biotin metabolism: 1, 1
- beta-Alanine metabolism: 1, 1
- Butanoate metabolism: 1, 1
- Benzoate degradation: 1, 1
- Urea cycle: 1, 0
- tRNA Charging: 1, 1
- Tetrahydrobiopterin metabolism: 1, 1
- Miscellaneous: 1, 0
- Oxidative phosphorylation: 1, 0
- Others: 1, 1
- Lipoate metabolism: 1, 1
- ROS detoxification: 1, 2
- Sulfur metabolism: 1, 1
- Tyrosine metabolism: 1, 1

Biomass reaction biomass337: 0.0030965 10-Formyltetrahydrofolate + 0.0030965 2-Demethylmenaquinone 8 + 0.0030965 5-Methyltetrahydrofolate + 0.0030965 acyl carrier protein + 0.025011 Peptidoglycan polymer (n subunits) + 0.0030965 Adenosylcobalamin + 0.42793 L-alanine + 0.0030965 S-Adenosyl-L-methionine + 0.2467 L-argininium(1+) + 0.20083 L-asparagine + 0.20083 L-aspartate(1-) + 40.1102 ATP + 0.0030965 calcium(2+) + 0.0030965 Chloride + 0.010648 cardiolipin (tetraoctadecanoyl, n-C18:0) + 0.010648 cardiolipin (14-methyl-hexadecanoyl, anteiso-C17) + 0.010648 cardiolipin (15-methyl-hexadecanoyl, iso-C17) + 0.0030965 Coenzyme A + 0.0030965 Co2+ + 0.025011 core oligosaccharide lipid A + 0.084104 CTP + 0.0030965 Cu2+ + 0.076146 L-cysteine + 0.016343 dATP + 0.015699 dCTP + 0.015699 dGTP + DNA replication + 0.016343 dTTP + 0.0030965 Flavin adenine dinucleotide oxidized + 0.0030965 Fe2+ + 0.0030965 Fe3+ + 0.21909 L-glutamine + 0.21909 L-glutamate(1-) + 0.50987 Glycine + 0.0030965 Reduced glutathione + 0.13541 GTP + 35.5403 Water + 0.079264 L-histidine + 0.2418 L-isoleucine + 0.0030965 potassium + 0.37539 L-leucine + 0.28544 L-lysinium(1+) + 0.1278 L-methionine + 0.0030965 magnesium + 0.0030965 Mn2+ + 0.0030965 Menaquinone 8 + 0.0030965 Nicotinamide adenine dinucleotide + 0.0030965 Nicotinamide adenine dinucleotide phosphate + 0.010648 phosphatidylethanolamine (dioctadecanoyl, n-C18:0) + 0.010648 Phosphatidylethanolamine (14-methyl-hexadecanoyl, anteiso-C17) + 0.010648 Phosphatidylethanolamine (15-methyl-hexadecanoyl, iso-C17) + 0.010648 Phosphatidylglycerol (dioctadecanoyl, n-C18:0) + 0.010648 Phosphatidylglycerol (14-methyl-hexadecanoyl, anteiso-C17) + 0.010648 Phosphatidylglycerol (15-methyl-hexadecanoyl, iso-C17) + 0.15452 L-phenylalanine + 0.0030965 Protoheme + 0.18435 L-proline + Protein biosynthesis + 0.0030965 Putrescine + 0.0030965 Pyridoxal 5-phosphate + 0.0030965 Ubiquinone-8 + 0.0030965 Riboflavin + RNA transcription + 0.17946 L-serine + 0.0030965 Siroheme + 0.0030965 sulfate + 0.0030965 Spermidine + 0.0030965 5,6,7,8-Tetrahydrofolate + 0.0030965 Thiamine diphosphate + 0.21107 L-threonine + 0.047202 L-tryptophan + 0.12068 L-tyrosine + 0.025011 Undecaprenyl diphosphate + 0.090832 UTP + 0.35223 L-valine + 0.0030965 Zinc => 0.025011 Peptidoglycan polymer (n-1 subunits) + 40 ADP + 0.0030965 apoprotein + Produced biomass + 0.0030965 Cobinamide + 0.0030965 5,6-Dimethylbenzimidazole + 40 proton + 39.9969 hydrogenphosphate + 0.4846 Diphosphate